Pathway: beta-Lactam resistance - Acinetobacter baumannii 1656-2
KEGG pathway abx01501
Organism: Acinetobacter baumannii 1656-2 (Prokaryotes > Bacteria > other Gammaproteobacteria > Acinetobacter)
The steps and any description are KEGG's general ones. This genome's genes are matched to them by orthology.
Class: Human Diseases > Drug resistance: antimicrobial

[Interactions and regulation (reference wiring, genes placed by orthology)]
* ABK1_2568 [adeN] represses expression of ABK1_3038 [acrA], ABK1_3039 [acrB] and ABK1_3040 [oprM].
* ABK1_2286 [adeS] indirectly activates ABK1_2283 [adeA], ABK1_2282 [adeB] and ABK1_2281 [adeC].
* ABK1_2681 [blaADC] inhibits beta-Lactam antibiotics.
* beta-Lactam antibiotics inhibits ABK1_3446 [mrcA], ABK1_1007 [mrdA], ABK1_3452 [ftsI] and the complex of ABK1_3039 [acrB]/ABK1_2282 [adeB] + ABK1_3038 [acrA]/ABK1_2283 [adeA] + ABK1_0305 [tolC]/ABK1_3040 [oprM]/ABK1_2281 [adeC].
* beta-Lactam antibiotics indirectly activates ABK1_2757 [ampG]/ABK1_3057 [ampG].
* ABK1_2757 [ampG]/ABK1_3057 [ampG] indirectly activates ABK1_0534 [nagZ].
* ABK1_2018 [blaOXA-51] inhibits beta-Lactam antibiotics.
* ABK1_0262 [blaPER] inhibits beta-Lactam antibiotics.
* ABK1_2284 [adeR] indirectly activates ABK1_2283 [adeA], ABK1_2282 [adeB] and ABK1_2281 [adeC].

[Genes]
* ABK1_2757: Putative transporter [K08218]
* ABK1_3057: major facilitator superfamily permease [K08218]
* ABK1_0534: nagZ [K01207; EC 3.2.1.52]
* ABK1_2568: Putative transcriptional regulator [K18137]
* ABK1_3038: membrane-fusion protein [K03585]
* ABK1_3039: AdeJ [K18138]
* ABK1_3040: Outer membrane protein [K18139]
* ABK1_2286: Sensor protein [K18143; EC 2.7.13.3]
* ABK1_2284: AdeR [K18144]
* ABK1_2283: AdeA membrane fusion protein [K18145]
* ABK1_2282: AdeB [K18146]
* ABK1_2281: AdeC [K18147]
* ABK1_0305: tolC [K12340]
* ABK1_3446: PonA [K05366; EC 2.4.99.28, 3.4.16.4]
* ABK1_1007: pbpA [K05515; EC 3.4.16.4]
* ABK1_3452: ftsI [K03587; EC 3.4.16.4]
* ABK1_0262: Extended-spectrum beta-lactamase PER-1 precursor [K18797; EC 3.5.2.6]
* ABK1_2681: ampC [K20319; EC 3.5.2.6]
* ABK1_2018: Beta-lactamase class D (Beta-lactamase OXA-109) [K18794; EC 3.5.2.6]

[Modules complete in this genome]
* Multidrug resistance, efflux pump AdeABC (M00649)
* Carbapenem resistance (M00851)
